AGORA2 Staphylococcus aureus subsp aureus H19: Pyrimidine catabolism
Organism: Staphylococcus aureus subsp aureus H19
10 reactions and 4 genes.

1. DCMP Deaminase (DCMPDA), EC 3.5.4.12
   dCMP + H2O + H+ ⇌ dUMP + Ammonium  (cytosol)
   Genes: SAUG_RS16130
   Rhea 22927; KEGG R01663; MetaNetX MNXR97185

2. 5-Nucleotidase (dUMP) (NTD1), EC 3.1.3.5, 3.1.3.89
   dUMP + H2O → Deoxyuridine + phosphate  (cytosol)
   Genes: SAUG_RS08735
   Rhea 29358; KEGG R02102; MetaNetX MNXR102028

3. 5-Nucleotidase (UMP) (NTD2), EC 3.1.3.5
   H2O + UMP → phosphate + Uridine  (cytosol)
   Genes: SAUG_RS08735
   Rhea 29362; KEGG R00963; MetaNetX MNXR102032

4. Pyrimidine-Nucleoside Phosphorylase (Uracil) (PYNP2r), EC 2.4.2.2, 2.4.2.3
   phosphate + Uridine ⇌ alpha-D-Ribose 1-phosphate + uracil  (cytosol)
   Genes: SAUG_RS19630
   Rhea 24391; KEGG R01876; MetaNetX MNXR103377

5. pyrimidine nucleoside phosphorylase cytosine (PYNP1r), EC 2.4.2.2
   cytosine + alpha-D-Ribose 1-phosphate ⇌ Cytidine + phosphate  (cytosol)
   Genes: SAUG_RS19630
   MetaNetX MNXR4547

6. Cytidine Deaminase (CYTD), EC 3.5.4.5
   Cytidine + H2O + H+ → Ammonium + Uridine  (cytosol)
   Genes: SAUG_RS16025
   Rhea 16072; KEGG R01878; MetaNetX MNXR97039

7. 5-Nucleotidase (dCMP) (NTD3), EC 3.1.3.5, 3.1.3.89
   dCMP + H2O → Deoxycytidine + phosphate  (cytosol)
   Genes: SAUG_RS08735
   Rhea 29366; KEGG R01664; MetaNetX MNXR102033

8. Deoxycytidine Deaminase (DCYTD), EC 3.5.4.5
   Deoxycytidine + H2O + H+ → Deoxyuridine + Ammonium  (cytosol)
   Genes: SAUG_RS16025
   Rhea 13436; KEGG R02485; MetaNetX MNXR97207

9. 5-Nucleotidase (CMP) (NTD4), EC 3.1.3.5, 3.1.3.91
   CMP + H2O → Cytidine + phosphate  (cytosol)
   Genes: SAUG_RS08735
   Rhea 29370; KEGG R00511; MetaNetX MNXR102034

10. 5-Nucleotidase (dTMP) (NTD5), EC 3.1.3.35, 3.1.3.5, 3.1.3.89
   dTMP + H2O → phosphate + Thymidine  (cytosol)
   Genes: SAUG_RS08735
   Rhea 11083; KEGG R01569; MetaNetX MNXR102035